Transport, extracellular in Mycoplasma verecundum ATCC 27862
Subsystem of EMBL GEMs Mycoplasma verecundum ATCC 27862, a genome-scale metabolic model of Mycoplasma verecundum ATCC 27862. It holds 21 reactions and 2 genes.
The model file names no subsystems; reactions are grouped by the subsystem or pathway that their identifiers have in BiGG, VMH, KEGG or MetaCyc, so a group may be only a fragment of its pathway.

1. Acetaldehyde reversible transport (ACALDt)
   Acetaldehyde [extracellular space] ⇌ Acetaldehyde [cytosol]
   Genes: none (spontaneous)

2. ARGtiDF (ARGt5r)
   L-Arginine [extracellular space] ⇌ L-Arginine [cytosol]

3. Benzoate transport (diffusion) (BZt)
   Benzoate [extracellular space] ⇌ Benzoate [cytosol]
   Genes: none (spontaneous)

4. CO2 transporter via diffusion (CO2t)
   CO2 [extracellular space] ⇌ CO2 [cytosol]
   Genes: none (spontaneous)

5. Deoxyinosine transport in via proton symport (DINSt2)
   Deoxyinosine [extracellular space] + H+ [extracellular space] → Deoxyinosine [cytosol] + H+ [cytosol]

6. D lactate transport via proton symport (D_LACt2)
   H+ [extracellular space] + D-Lactate [extracellular space] ⇌ H+ [cytosol] + D-Lactate [cytosol]

7. Glyceraldehyde facilitated diffusion (GLYALDt)
   D-Glyceraldehyde [extracellular space] ⇌ D-Glyceraldehyde [cytosol]

8. Glycolate transport via proton symport, reversible (GLYCLTt2r)
   Glycolate [extracellular space] + H+ [extracellular space] ⇌ Glycolate [cytosol] + H+ [cytosol]

9. H2O transport via diffusion (H2Ot)
   H2O [extracellular space] ⇌ H2O [cytosol]
   Genes: none (spontaneous)

10. H2St
   Hydrogen sulfide [extracellular space] ⇌ Hydrogen sulfide [cytosol]
   Genes: none (spontaneous)

11. Hypoxanthine transport (HYXNt)
   Hypoxanthine [extracellular space] ⇌ Hypoxanthine [cytosol]

12. Potassium reversible transport  via proton symport (Kt2r)
   H+ [extracellular space] + Potassium [extracellular space] → H+ [cytosol] + Potassium [cytosol]
   Genes: WP_078746766.1 or (WP_078746765.1 and WP_078746766.1)

13. LYStiDF (LYSt5r)
   L-Lysine [extracellular space] ⇌ L-Lysine [cytosol]

14. L methionine reversible transport via proton symport (METt2r)
   H+ [extracellular space] + L-Methionine [extracellular space] ⇌ H+ [cytosol] + L-Methionine [cytosol]

15. Nicotinic acid transport (NACt)
   Nicotinate [extracellular space] → Nicotinate [cytosol]

16. Ammonia reversible transport (NH4t)
   Ammonium [extracellular space] ⇌ Ammonium [cytosol]
   Genes: none (spontaneous)

17. NMN transport via NMN glycohydrolase (NMNt7), EC 3.2.2.14
   H2O [cytosol] + NMN [extracellular space] → H+ [cytosol] + Nicotinamide [cytosol] + Alpha-D-Ribose 5-phosphate [cytosol]

18. Nmntp (NMNTP)
   H+ [extracellular space] + NMN [extracellular space] → H+ [cytosol] + NMN [cytosol]

19. O2 transport  diffusion (O2t)
   O2 [extracellular space] ⇌ O2 [cytosol]
   Genes: none (spontaneous)

20. Succinate transport via proton symport (SUCCt2r)
   H+ [extracellular space] + Succinate [extracellular space] ⇌ H+ [cytosol] + Succinate [cytosol]

21. Thiamine transport in via proton symport (THMt2)
   H+ [extracellular space] + Thiamin [extracellular space] → H+ [cytosol] + Thiamin [cytosol]

Genes: WP_078746766.1, WP_078746765.1